# Glyoxylate and dicarboxylate metabolism - Staphylococcus aureus subsp. aureus JKD6008 (MRSA/VISA)
KEGG pathway suk00630
Organism: Staphylococcus aureus subsp. aureus JKD6008 (MRSA/VISA) (Prokaryotes > Bacteria > Bacilli > Staphylococcus)
Genes are placed on KEGG's reference pathway by orthology. The organism may not use every step.
Class: Metabolism > Carbohydrate metabolism

## Reactions
  Acetyl-CoA => Acetoacetyl-CoA. 2 Acetyl-CoA <=> CoA + Acetoacetyl-CoA (R00238, EC 2.3.1.9). Catalysed by acetyl-CoA C-acetyltransferase: paaJ (SAA6008_00331), vraB (SAA6008_00583).
  2-Phosphoglycolate => Glycolate. 2-Phosphoglycolate + H2O <=> Glycolate + Orthophosphate (R01334, EC 3.1.3.18). Catalysed by phosphoglycolate phosphatase: SAA6008_00562, SAA6008_00580.
  Hydrogen peroxide => Oxygen. 2 Hydrogen peroxide <=> Oxygen + 2 H2O (R00009, EC 1.11.1.6). Catalysed by catalase: katE (SAA6008_01300).
  Glycine => L-Serine. 5,10-Methylenetetrahydrofolate + Glycine + H2O <=> Tetrahydrofolate + L-Serine (R00945, EC 2.1.2.1). Catalysed by glycine hydroxymethyltransferase: glyA (SAA6008_02151).
  Hydroxypyruvate => D-Glycerate. D-Glycerate + NAD+ <=> Hydroxypyruvate + NADH + H+ (R01388, EC 1.1.1.26). Catalysed by glyoxylate reductase: SAA6008_00881.
  Glycine => Ammonia. Glycine + Tetrahydrofolate + NAD+ <=> 5,10-Methylenetetrahydrofolate + Ammonia + CO2 + NADH + H+ (R01221, EC 1.4.1.27). Catalysed by glycine cleavage system P protein (glycine dehydrogenase) subunit 1: gcvPA (SAA6008_01505); glycine cleavage system P protein (glycine dehydrogenase) subunit 2: gcvPB (SAA6008_01504); dihydrolipoyl dehydrogenase: pdhD (SAA6008_01051), lpdA (SAA6008_01488); glycine cleavage system T protein (aminomethyltransferase): gcvT (SAA6008_01506); glycine cleavage system H protein: gcvH (SAA6008_00823).
  Acetyl-CoA + Oxaloacetate <=> Citrate. Citrate + CoA <=> Acetyl-CoA + H2O + Oxaloacetate (R00351, EC 2.3.3.5). Catalysed by 2-methylcitrate synthase: citZ (SAA6008_01662).
  Citrate <=> cis-Aconitate. Citrate <=> cis-Aconitate + H2O (R01325, EC 4.2.1.3). Catalysed by aconitate hydratase A / 2-methylisocitrate dehydratase: citB (SAA6008_01315).
  cis-Aconitate <=> Isocitrate. Isocitrate <=> cis-Aconitate + H2O (R01900, EC 4.2.1.3). Catalysed by aconitate hydratase A / 2-methylisocitrate dehydratase: citB.
  Formate <=> CO2. Formate + NAD+ <=> H+ + CO2 + NADH (R00519, EC 1.17.1.9). Catalysed by formate dehydrogenase: SAA6008_00154; formate dehydrogenase major subunit: SAA6008_02344.
  Glycolate <=> Glyoxylate. Glycolate + NAD+ <=> Glyoxylate + NADH + H+ (R00717, EC 1.1.1.26). Catalysed by glyoxylate reductase: SAA6008_00881.
  L-Glutamate => L-Glutamine. ATP + L-Glutamate + Ammonia <=> ADP + Orthophosphate + L-Glutamine (R00253, EC 6.3.1.2). Catalysed by glutamine synthetase: glnA (SAA6008_01263).
  D-Glycerate => 2-Phospho-D-glycerate. D-Glycerate + ATP <=> 2-Phospho-D-glycerate + ADP (R08572, EC 2.7.1.165). Catalysed by glycerate 2-kinase: SAA6008_00757, glxK (SAA6008_02473).
  Acetate => Acetyl-CoA. ATP + Acetate + CoA <=> AMP + Diphosphate + Acetyl-CoA (R00235, EC 6.2.1.1). Catalysed by acetyl-CoA synthetase: acsA (SAA6008_01703), acsA2 (SAA6008_02666).

## Modules complete in this genome
  Glycine cleavage system (M00621)
